MegaModel for ASV00192 from 2 GCFs (ModelSEED/ProjectNotebooks): Heme synthesis
Organism: an organism or community that the file does not name
3 reactions and 3 genes.
The model file names no subsystems; reactions are grouped by the subsystem or pathway that their identifiers have in BiGG, VMH, KEGG or MetaCyc, so a group may be only a fragment of its pathway.

1. protoporphyrin hydrolase, EC 1.3.3.4
   3 O2 + 2 Protoporphyrinogen IX -> 6 H2O + 2 Protoporphyrin  (cytosol)
   Genes: g.2253.peg.1020

2. Ferrochelatase, Cytosol
   Fe2+ + Protoporphyrin -> Protoheme + 2 H+  (cytosol)
   Genes: g.2253.peg.328

3. uroporphyrinogen decarboxylase (uroporphyrinogen I), EC 4.1.1.37
   UroporphyrinogenI + 4 H+ -> Coproporphyrinogen I + 4 CO2  (cytosol)
   Genes: g.2253.peg.1812

Genes: g.2253.peg.328, g.2253.peg.1020, g.2253.peg.1812